# 2-Oxocarboxylic acid metabolism - Paragemmobacter aquarius
KEGG pathway geh01210
Organism: Paragemmobacter aquarius (Prokaryotes > Bacteria > Alphaproteobacteria > Paragemmobacter)
The steps and any description are KEGG's general ones. This genome's genes are matched to them by orthology.
Class: Pathway map

[Valine/isoleucine biosynthesis, pyruvate => valine / 2-oxobutanoate => isoleucine (module M00019, complete in this genome)]
Step 1: Pyruvate => (S)-2-Acetolactate. (S)-2-Acetolactate + CO2 <=> 2 Pyruvate (R00226, EC 2.2.1.6). Catalysed by acetolactate synthase I/II/III large subunit: HYN69_09320, HYN69_13540, HYN69_13815; acetolactate synthase I/III small subunit: HYN69_09325.
Step 2: (S)-2-Acetolactate <=> 3-Hydroxy-3-methyl-2-oxobutanoic acid (R05071, EC 1.1.1.86). Catalysed by ketol-acid reductoisomerase: HYN69_11370.
Step 3: 3-Hydroxy-3-methyl-2-oxobutanoic acid => (R)-2,3-Dihydroxy-3-methylbutanoate. (R)-2,3-Dihydroxy-3-methylbutanoate + NADP+ <=> 3-Hydroxy-3-methyl-2-oxobutanoic acid + NADPH + H+ (R04440, EC 1.1.1.86). Catalysed by ketol-acid reductoisomerase: HYN69_11370.
* Alternative to steps 2-3: (S)-2-Acetolactate => (R)-2,3-Dihydroxy-3-methylbutanoate. (R)-2,3-Dihydroxy-3-methylbutanoate + NADP+ <=> (S)-2-Acetolactate + NADPH + H+ (R04439, EC 1.1.1.86). Catalysed by ketol-acid reductoisomerase: HYN69_11370.
Step 4: (R)-2,3-Dihydroxy-3-methylbutanoate => 3-Methyl-2-oxobutanoic acid. (R)-2,3-Dihydroxy-3-methylbutanoate <=> 3-Methyl-2-oxobutanoic acid + H2O (R04441, EC 4.2.1.9). Catalysed by dihydroxy-acid dehydratase: ilvD (HYN69_02755), HYN69_05265.
Step 5: 3-Methyl-2-oxobutanoic acid <=> L-Valine. L-Valine + 2-Oxoglutarate <=> 3-Methyl-2-oxobutanoic acid + L-Glutamate (R01214, EC 2.6.1.42). Catalysed by branched-chain amino acid aminotransferase: HYN69_14990, HYN69_17035, HYN69_17520.
Step 6: New starting compound: 2-Oxobutanoate => (S)-2-Aceto-2-hydroxybutanoate. Pyruvate + 2-Oxobutanoate <=> (S)-2-Aceto-2-hydroxybutanoate + CO2 (R08648, EC 2.2.1.6). Catalysed by acetolactate synthase I/II/III large subunit: HYN69_09320, HYN69_13540, HYN69_13815; acetolactate synthase I/III small subunit: HYN69_09325.
Step 7: (S)-2-Aceto-2-hydroxybutanoate <=> (R)-3-Hydroxy-3-methyl-2-oxopentanoate (R05069, EC 1.1.1.86). Catalysed by ketol-acid reductoisomerase: HYN69_11370.
Step 8: (R)-3-Hydroxy-3-methyl-2-oxopentanoate => (R)-2,3-Dihydroxy-3-methylpentanoate. (R)-2,3-Dihydroxy-3-methylpentanoate + NADP+ <=> (R)-3-Hydroxy-3-methyl-2-oxopentanoate + NADPH + H+ (R05068, EC 1.1.1.86). Catalysed by ketol-acid reductoisomerase: HYN69_11370.
Step 9: (R)-2,3-Dihydroxy-3-methylpentanoate => (S)-3-Methyl-2-oxopentanoic acid. (R)-2,3-Dihydroxy-3-methylpentanoate <=> (S)-3-Methyl-2-oxopentanoic acid + H2O (R05070, EC 4.2.1.9). Catalysed by dihydroxy-acid dehydratase: ilvD, HYN69_05265.
Step 10: (S)-3-Methyl-2-oxopentanoic acid <=> L-Isoleucine. L-Isoleucine + 2-Oxoglutarate <=> (S)-3-Methyl-2-oxopentanoic acid + L-Glutamate (R02199, EC 2.6.1.42). Catalysed by branched-chain amino acid aminotransferase: HYN69_14990, HYN69_17035, HYN69_17520.

[Citrate cycle, first carbon oxidation, oxaloacetate => 2-oxoglutarate (module M00010, complete in this genome)]
Step 1: Oxaloacetate + Acetyl-CoA => Citrate. Citrate + CoA <=> Acetyl-CoA + H2O + Oxaloacetate (R00351, EC 2.3.3.1). Catalysed by citrate synthase: gltA (HYN69_07315).
Step 2: Citrate => Isocitrate. Citrate <=> cis-Aconitate + H2O (R01325, EC 4.2.1.3). Catalysed by aconitate hydratase: acnA (HYN69_11095). Then: Isocitrate <=> cis-Aconitate + H2O (R01900, EC 4.2.1.3). Catalysed by aconitate hydratase: acnA. Alternatively: Citrate <=> Isocitrate (R01324, EC 4.2.1.3). Catalysed by aconitate hydratase: acnA.
Step 3: Isocitrate => 2-Oxoglutarate. Isocitrate + NADP+ <=> Oxalosuccinate + NADPH + H+ (R01899, EC 1.1.1.42). Catalysed by isocitrate dehydrogenase: HYN69_08315, HYN69_13265. Then: Oxalosuccinate <=> 2-Oxoglutarate + CO2 (R00268, EC 1.1.1.42). Catalysed by isocitrate dehydrogenase: HYN69_08315, HYN69_13265. Alternatively: Isocitrate + NADP+ <=> 2-Oxoglutarate + CO2 + NADPH + H+ (R00267, EC 1.1.1.42). Catalysed by isocitrate dehydrogenase: HYN69_08315, HYN69_13265.

[Leucine biosynthesis, 2-oxoisovalerate => 2-oxoisocaproate (module M00432, complete in this genome)]
Step 1: 3-Methyl-2-oxobutanoic acid + Acetyl-CoA => alpha-Isopropylmalate. alpha-Isopropylmalate + CoA <=> Acetyl-CoA + 3-Methyl-2-oxobutanoic acid + H2O (R01213, EC 2.3.3.13). Catalysed by 2-isopropylmalate synthase: HYN69_08025, HYN69_13710.
Step 2: alpha-Isopropylmalate => (2R,3S)-3-Isopropylmalate. alpha-Isopropylmalate <=> 2-Isopropylmaleate + H2O (R03968, EC 4.2.1.33). Catalysed by 3-isopropylmalate/(R)-2-methylmalate dehydratase large subunit: leuC (HYN69_01310); 3-isopropylmalate/(R)-2-methylmalate dehydratase small subunit: leuD (HYN69_01315). Then: (2R,3S)-3-Isopropylmalate <=> 2-Isopropylmaleate + H2O (R04001, EC 4.2.1.33). Catalysed by 3-isopropylmalate/(R)-2-methylmalate dehydratase large subunit: leuC; 3-isopropylmalate/(R)-2-methylmalate dehydratase small subunit: leuD.
Step 3: (2R,3S)-3-Isopropylmalate => 4-Methyl-2-oxopentanoate. (2R,3S)-3-Isopropylmalate + NAD+ <=> (2S)-2-Isopropyl-3-oxosuccinate + NADH + H+ (R04426, EC 1.1.1.85). Catalysed by 3-isopropylmalate dehydrogenase: leuB (HYN69_01350). Then: 4-Methyl-2-oxopentanoate + CO2 <=> (2S)-2-Isopropyl-3-oxosuccinate (R01652). Non-enzymatic.

[Ornithine biosynthesis, glutamate => ornithine (module M00028, partly present)]
Step 1: L-Glutamate => N-Acetyl-L-glutamate. Reaction R00259. No gene is listed for this step.
Step 2: N-Acetyl-L-glutamate => N-Acetyl-L-glutamate 5-phosphate. ATP + N-Acetyl-L-glutamate <=> ADP + N-Acetyl-L-glutamate 5-phosphate (R02649, EC 2.7.2.8). Catalysed by acetylglutamate kinase: argB (HYN69_02140).
Step 3: N-Acetyl-L-glutamate 5-phosphate => N-Acetyl-L-glutamate 5-semialdehyde. N-Acetyl-L-glutamate 5-semialdehyde + Orthophosphate + NADP+ <=> N-Acetyl-L-glutamate 5-phosphate + NADPH + H+ (R03443, EC 1.2.1.38). Catalysed by N-acetyl-gamma-glutamyl-phosphate reductase: HYN69_07895.
Step 4: N-Acetyl-L-glutamate 5-semialdehyde => N-Acetylornithine. N-Acetylornithine + 2-Oxoglutarate <=> N-Acetyl-L-glutamate 5-semialdehyde + L-Glutamate (R02283, EC 2.6.1.11). Catalysed by acetylornithine/N-succinyldiaminopimelate aminotransferase: HYN69_12700.
Step 5: N-Acetylornithine => L-Ornithine. N-Acetylornithine + H2O <=> Acetate + L-Ornithine (R00669, EC 3.5.1.16). Catalysed by acetylornithine deacetylase: argE (HYN69_05705), argE (HYN69_14535).

[Isoleucine biosynthesis, pyruvate => 2-oxobutanoate (module M00535, partly present)]
Step 1: Pyruvate => (R)-2-Methylmalate. Reaction R07399. No gene is listed for this step.
Step 2: (R)-2-Methylmalate => 2-Methylmaleate. (R)-2-Methylmalate <=> 2-Methylmaleate + H2O (R03896, EC 4.2.1.35). Catalysed by 3-isopropylmalate/(R)-2-methylmalate dehydratase large subunit: leuC; 3-isopropylmalate/(R)-2-methylmalate dehydratase small subunit: leuD.
Step 3: 2-Methylmaleate => D-erythro-3-Methylmalate. 2-Methylmaleate + H2O <=> D-erythro-3-Methylmalate (R03898, EC 4.2.1.35). Catalysed by 3-isopropylmalate/(R)-2-methylmalate dehydratase large subunit: leuC; 3-isopropylmalate/(R)-2-methylmalate dehydratase small subunit: leuD.
Step 4: D-erythro-3-Methylmalate => 2-Oxobutanoate. 2-Oxobutanoate + CO2 + NADH + H+ <=> D-erythro-3-Methylmalate + NAD+ (R00994, EC 1.1.1.85). Catalysed by 3-isopropylmalate dehydrogenase: leuB.

[Further reactions]
* L-Aspartate => 4-Phospho-L-aspartate. ATP + L-Aspartate <=> ADP + 4-Phospho-L-aspartate (R00480, EC 2.7.2.4). Catalysed by aspartate kinase: HYN69_11510.
* 4-Phospho-L-aspartate => L-Aspartate 4-semialdehyde. L-Aspartate 4-semialdehyde + Orthophosphate + NADP+ <=> 4-Phospho-L-aspartate + NADPH + H+ (R02291, EC 1.2.1.11). Catalysed by aspartate-semialdehyde dehydrogenase: HYN69_00940.
* Links 2-Oxoglutarate + L-Phenylalanine and L-Glutamate + Phenylpyruvate. L-Phenylalanine + 2-Oxoglutarate <=> Phenylpyruvate + L-Glutamate (R00694, EC 2.6.1.1). Catalysed by aspartate aminotransferase: HYN69_11780; aspartate aminotransferase: HYN69_01645.
* Links 2-Oxoglutarate + L-Tyrosine and L-Glutamate + 3-(4-Hydroxyphenyl)pyruvate. L-Tyrosine + 2-Oxoglutarate <=> 3-(4-Hydroxyphenyl)pyruvate + L-Glutamate (R00734, EC 2.6.1.1). Catalysed by aspartate aminotransferase: HYN69_11780; aspartate aminotransferase: HYN69_01645.
* 2-Oxoglutarate => Succinyl-CoA. 2-Oxoglutarate + CoA + NAD+ <=> Succinyl-CoA + CO2 + NADH + H+ (R08549, EC 1.2.1.105). Catalysed by 2-oxoglutarate dehydrogenase E1 component: sucA (HYN69_13155); dihydrolipoyl dehydrogenase: lpdA (HYN69_07775), lpdA (HYN69_13170).
* 2-Oxoadipate => Glutaryl-CoA. 2-Oxoadipate + CoA + NAD+ <=> Glutaryl-CoA + CO2 + NADH + H+ (R01933, EC 1.2.1.-). Catalysed by dihydrolipoyl dehydrogenase: lpdA.
* 2-Oxoadipate <=> L-2-Aminoadipate. L-2-Aminoadipate + 2-Oxoglutarate <=> 2-Oxoadipate + L-Glutamate (R01939, EC 2.6.1.39). Catalysed by 2-aminoadipate transaminase: HYN69_03515.
* Pyruvate => Acetyl-CoA. Pyruvate + CoA + NAD+ <=> Acetyl-CoA + CO2 + NADH + H+ (R00209, EC 1.2.1.104). Catalysed by pyruvate dehydrogenase E1 component subunit alpha: pdhA (HYN69_10855); pyruvate dehydrogenase E1 component subunit beta: HYN69_10860; dihydrolipoyl dehydrogenase: lpdA; pyruvate dehydrogenase E2 component (dihydrolipoyllysine-residue acetyltransferase): HYN69_10865.
* 3-Methyl-2-oxobutanoic acid => 2-Methylpropanoyl-CoA. 3-Methyl-2-oxobutanoic acid + CoA + NAD+ <=> 2-Methylpropanoyl-CoA + CO2 + NADH + H+ (R01210, EC 1.2.1.25). Catalysed by dihydrolipoyl dehydrogenase: lpdA.
* 2-Oxobutanoate <=> (S)-2-Aminobutanoate. (S)-2-Aminobutanoate + 2-Oxoglutarate <=> 2-Oxobutanoate + L-Glutamate (R10991, EC 2.6.1.42). Catalysed by branched-chain amino acid aminotransferase: HYN69_14990, HYN69_17035, HYN69_17520.
* (S)-3-Methyl-2-oxopentanoic acid => (S)-2-Methylbutanoyl-CoA. (S)-3-Methyl-2-oxopentanoic acid + CoA + NAD+ <=> (S)-2-Methylbutanoyl-CoA + CO2 + NADH + H+ (R03171, EC 1.2.1.25). Catalysed by dihydrolipoyl dehydrogenase: lpdA.
* Oxaloacetate <=> L-Aspartate. L-Aspartate + 2-Oxoglutarate <=> Oxaloacetate + L-Glutamate (R00355, EC 2.6.1.1). Catalysed by aspartate aminotransferase: HYN69_11780; aspartate aminotransferase: HYN69_01645.
* alpha-Isopropylmalate => (2R,3S)-3-Isopropylmalate. (2R,3S)-3-Isopropylmalate <=> alpha-Isopropylmalate (R10170, EC 4.2.1.33). Catalysed by 3-isopropylmalate/(R)-2-methylmalate dehydratase large subunit: leuC; 3-isopropylmalate/(R)-2-methylmalate dehydratase small subunit: leuD.
* (2R,3S)-3-Isopropylmalate => 4-Methyl-2-oxopentanoate. (2R,3S)-3-Isopropylmalate + NAD+ <=> 4-Methyl-2-oxopentanoate + CO2 + NADH + H+ (R10052, EC 1.1.1.85). Catalysed by 3-isopropylmalate dehydrogenase: leuB.
* 4-Methyl-2-oxopentanoate <=> L-Leucine. L-Leucine + 2-Oxoglutarate <=> 4-Methyl-2-oxopentanoate + L-Glutamate (R01090, EC 2.6.1.42). Catalysed by branched-chain amino acid aminotransferase: HYN69_14990, HYN69_17035, HYN69_17520.
* 4-Methyl-2-oxopentanoate => 3-Methylbutanoyl-CoA. 4-Methyl-2-oxopentanoate + CoA + NAD+ <=> 3-Methylbutanoyl-CoA + CO2 + NADH + H+ (R01651, EC 1.2.1.25). Catalysed by dihydrolipoyl dehydrogenase: lpdA.
* L-Alanine <=> Pyruvate. L-Alanine + Glyoxylate <=> Pyruvate + Glycine (R00369, EC 2.6.1.44, 2.6.1.-). Catalysed by alanine-glyoxylate transaminase / serine-glyoxylate transaminase / serine-pyruvate transaminase: HYN69_00885, HYN69_05620, HYN69_16125; 2-aminoadipate transaminase: HYN69_03515.
* 2-(2'-Methylthio)ethylmalic acid <=> 3-(2'-Methylthio)ethylmalic acid (R08620, EC 4.2.1.170). Catalysed by 3-isopropylmalate/(R)-2-methylmalate dehydratase large subunit: leuC.
* Links 2-Oxo-5-methylthiopentanoic acid and Homomethionine. 2-Oxo-5-methylthiopentanoic acid + L-Amino acid <=> Homomethionine + 2-Oxo acid (R08622, EC 2.6.1.-). Catalysed by branched-chain amino acid aminotransferase: HYN69_14990, HYN69_17035, HYN69_17520.
* 2-(3'-Methylthio)propylmalic acid <=> 3-(3'-Methylthio)propylmalic acid (R08624, EC 4.2.1.170). Catalysed by 3-isopropylmalate/(R)-2-methylmalate dehydratase large subunit: leuC.
* Links 2-Oxo-6-methylthiohexanoic acid and Dihomomethionine. 2-Oxo-6-methylthiohexanoic acid + L-Amino acid <=> Dihomomethionine + 2-Oxo acid (R08626, EC 2.6.1.-). Catalysed by branched-chain amino acid aminotransferase: HYN69_14990, HYN69_17035, HYN69_17520.
* 2-(4'-Methylthio)butylmalic acid <=> 3-(4'-Methylthio)butylmalic acid (R08628, EC 4.2.1.170). Catalysed by 3-isopropylmalate/(R)-2-methylmalate dehydratase large subunit: leuC.
* 2-(5'-Methylthio)pentylmalic acid <=> 3-(5'-Methylthio)pentylmalic acid (R08634, EC 4.2.1.170). Catalysed by 3-isopropylmalate/(R)-2-methylmalate dehydratase large subunit: leuC.
* 2-(6'-Methylthio)hexylmalic acid <=> 3-(6'-Methylthio)hexylmalic acid (R08641, EC 4.2.1.170). Catalysed by 3-isopropylmalate/(R)-2-methylmalate dehydratase large subunit: leuC.
* 2-(7'-Methylthio)heptylmalic acid <=> 3-(7'-Methylthio)heptylmalic acid (R08645, EC 4.2.1.170). Catalysed by 3-isopropylmalate/(R)-2-methylmalate dehydratase large subunit: leuC.

[Modules complete in this genome]
* Valine/isoleucine biosynthesis, pyruvate => valine / 2-oxobutanoate => isoleucine (M00019)
* Citrate cycle, first carbon oxidation, oxaloacetate => 2-oxoglutarate (M00010)
* Leucine biosynthesis, 2-oxoisovalerate => 2-oxoisocaproate (M00432)
* Pyruvate oxidation, pyruvate => acetyl-CoA (M00307)
